SRR9274690.asm1 (Gibbons-Lab/2021_microbiome_course_data): Nucleotide Salvage Pathway
Organism: an organism or community that the file does not name
84 reactions and 45 genes.
The model file names no subsystems; reactions are grouped by the subsystem or pathway that their identifiers have in BiGG, VMH, KEGG or MetaCyc, so a group may be only a fragment of its pathway.

- Adenine + H2O + H+ => Hypoxanthine + Ammonium in the cytosol. Adenine deaminase (EC 3.5.4.2), encoded by k141_60_47. Rhea 23688, 23689; KEGG R01244; MetaNetX MNXR95443.
- Hypoxanthine + 5-Phospho-alpha-D-ribose 1-diphosphate => IMP + Diphosphate in the cytosol. Hypoxanthine phosphoribosyltransferase (Hypoxanthine) (EC 2.4.2.8), encoded by k141_83_275. Rhea 17973, 17974; KEGG R01132; MetaNetX MNXR100752.
- Inosine + Phosphate <=> Hypoxanthine + Alpha-D-Ribose 1-phosphate in the cytosol. Purine-nucleoside phosphorylase (Inosine) (EC 2.4.2.1, 2.4.2.15), no gene assigned. Rhea 27646, 27647; KEGG R01863; MetaNetX MNXR103347.
- Deoxyinosine + Phosphate <=> 2-Deoxy-D-ribose 1-phosphate + Hypoxanthine in the cytosol. Purine-nucleoside phosphorylase (Deoxyinosine) (EC 2.4.2.1, 2.4.2.4), no gene assigned. Rhea 27750, 27751; KEGG R02748; MetaNetX MNXR103348.
- Phosphate + Thymidine <=> 2-Deoxy-D-ribose 1-phosphate + Thymine in the cytosol. Thymidine phosphorylase (EC 2.4.2.2, 2.4.2.4), no gene assigned. Rhea 16037, 16038; KEGG R01570; MetaNetX MNXR104887.
- Phosphate + Xanthosine <=> Alpha-D-Ribose 1-phosphate + Xanthine in the cytosol. Purine-nucleoside phosphorylase (Xanthosine) (EC 2.4.2.-, 2.4.2.1), no gene assigned. Rhea 27638, 27639; KEGG R02297; MetaNetX MNXR103349.
- Phosphate + Uridine <=> Alpha-D-Ribose 1-phosphate + Uracil in the cytosol. Pyrimidine-nucleoside phosphorylase (uracil) (EC 2.4.2.2, 2.4.2.3), no gene assigned. Rhea 24388, 24389; KEGG R01876; MetaNetX MNXR103377.
- 5,6-dihydrouracil + Nicotinamide adenine dinucleotide <=> H+ + Nicotinamide adenine dinucleotide - reduced + Uracil in the cytosol. Dihydrouracil dehydrogenase (NAD) (EC 1.3.1.1), encoded by k141_56_4. Rhea 20189, 20190; KEGG R00977; MetaNetX MNXR97816.
- 5-Phospho-alpha-D-ribose 1-diphosphate + Uracil => Diphosphate + UMP in the cytosol. Uracil phosphoribosyltransferase (EC 2.4.2.9), encoded by k141_72_31. Rhea 13017, 13018; KEGG R00966; MetaNetX MNXR105142.
- ATP + UMP <=> ADP + UDP in the cytosol. UMP kinase (EC 2.7.4.14, 2.7.4.22, 2.7.4.4), encoded by k141_57_41 or k141_80_75 or (k141_57_41 and k141_80_75). Rhea 24400, 24401; KEGG R00158; MetaNetX MNXR105118.
- 5-Phospho-alpha-D-ribose 1-diphosphate + Xanthine => Diphosphate + Xanthosine 5'-phosphate in the cytosol. Xanthine phosphoribosyltransferase (EC 2.4.2.22, 2.4.2.8), encoded by k141_83_275 or k141_88_242. Rhea 10800, 10801; KEGG R02142; MetaNetX MNXR105243.
- AMP + ATP <=> 2 ADP in the cytosol. Adenylate kinase (EC 2.7.4.3), encoded by k141_70_29. Rhea 12973, 12974; KEGG R00127; MetaNetX MNXR95450.
- AMP + GTP <=> ADP + GDP in the cytosol. Adentylate kinase (GTP) (EC 2.7.4.10, 2.7.4.4), encoded by k141_70_29. Rhea 29863, 29864; MetaNetX MNXR95452.
- ATP => CAMP + Diphosphate in the cytosol. Adenylate cyclase (EC 4.6.1.1), encoded by k141_84_4. Rhea 15389, 15390; KEGG R00089; MetaNetX MNXR95444.
- CAMP + H2O => AMP + H+ in the cytosol. 3',5'-cyclic-nucleotide phosphodiesterase (EC 3.1.4.17, 3.1.4.53), no gene assigned. Rhea 25277, 25278; KEGG R00191; MetaNetX MNXR95886.
- Adenosine + ATP => ADP + AMP + H+ in the cytosol. Adenosine kinase (EC 2.7.1.20, 2.7.1.74), encoded by k141_70_29. Rhea 20824, 20825; KEGG R00185; MetaNetX MNXR95456.
- ADPribose + H2O => AMP + 2 H+ + Alpha-D-Ribose 5-phosphate in the cytosol. ADPribose diphosphatase (EC 3.6.1.13), encoded by k141_61_27 or k141_65_59. MetaNetX MNXR95480.
- Adenine + 5-Phospho-alpha-D-ribose 1-diphosphate => AMP + Diphosphate in the cytosol. Adenine phosphoribosyltransferase (EC 2.4.2.7, 2.4.2.8), encoded by k141_80_67 or k141_83_275. Rhea 16609, 16610; KEGG R00190; MetaNetX MNXR95482.
- 2 ATP + H+ => P1,P4-Bis(5'-adenosyl) tetraphosphate + Diphosphate in the cytosol. Ap4A synthetase (EC 2.7.7), encoded by k141_83_303. Rhea 34935, 34936; MetaNetX MNXR95858.
- P1,P4-Bis(5'-adenosyl) tetraphosphate + H2O => 2 ADP + 2 H+ in the cytosol. Ap4A hydrolase (EC 3.6.1.41), no gene assigned. Rhea 24252, 24253; KEGG R00125; MetaNetX MNXR95856.
- ATP + H2O + H+ => ITP + Ammonium in the cytosol. ATP amine hydrolysis (spontaneous) (EC 3.5.4.17, 3.5.4.18), spontaneous (no gene). Rhea 13037, 13038; KEGG R00088; MetaNetX MNXR96130.
- AMP + ITP <=> ADP + IDP in the cytosol. Adentylate kinase (ITP), encoded by k141_70_29. Rhea 29867, 29868; MetaNetX MNXR95453.
- H2O + ITP => H+ + IMP + Diphosphate in the cytosol. Nucleoside triphosphate pyrophosphorylase (itp) (EC 3.6.1.-, 3.6.1.8, 3.6.1.9), encoded by k141_42_39 or k141_88_94. Rhea 29399, 29400; KEGG R00720; MetaNetX MNXR102056.
- Cytosine + H2O + H+ => Ammonium + Uracil in the cytosol. Cytosine deaminase (EC 3.5.4.1), encoded by k141_55_46 or k141_83_120. Rhea 20605, 20606; KEGG R00974; MetaNetX MNXR96927.
- ATP + CMP <=> ADP + CDP in the cytosol. Cytidylate kinase (CMP) (EC 2.7.4.14, 2.7.4.25), encoded by k141_80_75. Rhea 11600, 11601; KEGG R00512; MetaNetX MNXR97047.
- ATP + CDP <=> ADP + CTP in the cytosol. Nucleoside-diphosphate kinase (ATP:CDP) (EC 2.7.4.6), encoded by k141_70_29. Rhea 25237, 25238; KEGG R00570; MetaNetX MNXR101936.
- CTP + H2O => CDP + H+ + Phosphate in the cytosol. Nucleoside-triphosphatase (CTP) (EC 3.6.1.15, 3.6.1.5), encoded by k141_42_40. Rhea 29387, 29388; KEGG R00569; MetaNetX MNXR102045.
- CDP + H+ + Phosphoenolpyruvate => CTP + Pyruvate in the cytosol. Pyruvate kinase(4) (EC 2.7.1.40), encoded by k141_65_58. KEGG R00572; MetaNetX MNXR103373.
- CTP + H2O => CMP + H+ + Diphosphate in the cytosol. Nucleoside triphosphate pyrophosphorylase (ctp) (EC 3.6.1.65, 3.6.1.8, 3.6.1.9), encoded by k141_15_8 or k141_60_52. Rhea 27762, 27763; KEGG R00515; MetaNetX MNXR102053.
- CTP + Reduced thioredoxin => DCTP + H2O + Oxidized thioredoxin in the cytosol. Ribonucleoside triphosphate reductase  CTP (EC 1.17.4.2), encoded by k141_16_14 or k141_83_194 or (k141_83_193 and k141_83_194). KEGG R02022; MetaNetX MNXR104076.
- DCTP + H2O + H+ => DUTP + Ammonium in the cytosol. DCTP deaminase (EC 3.5.4.13), encoded by k141_55_42. Rhea 22680, 22681; KEGG R02325; MetaNetX MNXR97201.
- DUTP + H2O => DUMP + H+ + Diphosphate in the cytosol. DUTP diphosphatase (EC 3.6.1.-, 3.6.1.23, 3.6.1.9), encoded by k141_42_39 or k141_60_140 or k141_88_94. Rhea 10248, 10249; KEGG R02100; MetaNetX MNXR97822.
- DUMP + 5,10-Methylenetetrahydrofolate => 7,8-Dihydrofolate + DTMP in the cytosol. Thymidylate synthase (EC 2.1.1.45), encoded by k141_83_291. Rhea 12104, 12105; KEGG R02101; MetaNetX MNXR104889.
- ATP + DTMP <=> ADP + DTDP in the cytosol. DTMP kinase (EC 2.7.4.12, 2.7.4.13, 2.7.4.9), encoded by k141_56_67. Rhea 13517, 13518; KEGG R02094; MetaNetX MNXR97804.
- ATP + DTDP <=> ADP + DTTP in the cytosol. Nucleoside-diphosphate kinase (ATP:dTDP) (EC 2.7.4.6), encoded by k141_70_29. Rhea 27682, 27683; KEGG R02093; MetaNetX MNXR101937.
- ATP + DUMP <=> ADP + DUDP in the cytosol. Uridylate kinase (dUMP) (EC 2.7.4.13, 2.7.4.4, 2.7.4.9), encoded by k141_56_67 or k141_57_41 or k141_80_75. Rhea 30655, 30656; KEGG R02098; MetaNetX MNXR105160.
- ATP + DUDP <=> ADP + DUTP in the cytosol. Nucleoside-diphosphate kinase (ATP:dUDP) (EC 2.7.4.6), encoded by k141_70_29. Rhea 28582, 28583; KEGG R02331; MetaNetX MNXR101938.
- ATP + DCDP <=> ADP + DCTP in the cytosol. Nucleoside-diphosphate kinase (ATP:dCDP) (EC 2.7.4.6), encoded by k141_70_29. Rhea 27678, 27679; KEGG R02326; MetaNetX MNXR101939.
- DCTP + H2O => DCMP + H+ + Diphosphate in the cytosol. Nucleoside triphosphate pyrophosphorylase (dctp) (EC 3.6.1.12, 3.6.1.65, 3.6.1.9), encoded by k141_15_8 or k141_60_52. Rhea 22636, 22637; KEGG R01668; MetaNetX MNXR97203.
- ATP + DCMP <=> ADP + DCDP in the cytosol. Cytidylate kinase (dCMP) (EC 2.7.4.13, 2.7.4.14, 2.7.4.25), encoded by k141_80_75. Rhea 25094, 25095; KEGG R01665; MetaNetX MNXR97053.
- CTP + Flavodoxin (reduced) - obsolete => DCTP + Flavodoxin (oxidized) - obsolete + H2O in the cytosol. Ribonucleoside-triphosphate reductase (CTP) (flavodoxin), encoded by k141_83_194 or (k141_83_193 and k141_83_194). MetaNetX MNXR104077.
- CDP + Reduced thioredoxin => DCDP + H2O + Oxidized thioredoxin in the cytosol. Ribonucleoside-diphosphate reductase (CDP) (EC 1.17.4.1), encoded by k141_16_14 or k141_55_26 or (k141_16_14 and k141_55_26) or (k141_55_26 and k141_55_28) or (k141_55_25 and k141_55_26 and k141_55_28). KEGG R02024; MetaNetX MNXR104064.
- CDP + Glutaredoxin (reduced) => DCDP + Glutaredoxin (oxidized) + H2O in the cytosol. Ribonucleoside-diphosphate reductase (CDP) (glutaredoxin), encoded by k141_55_26 and k141_55_28. MetaNetX MNXR104065.
- ATP + DAMP <=> ADP + DADP in the cytosol. Deoxyadenylate kinase (EC 2.7.4.11, 2.7.4.13, 2.7.4.3), encoded by k141_70_29. Rhea 23100, 23101; KEGG R01547; MetaNetX MNXR96117.
- ATP + DADP <=> ADP + DATP in the cytosol. Nucleoside-diphosphate kinase (ATP:dADP) (EC 2.7.4.6), encoded by k141_70_29. Rhea 27674, 27675; KEGG R01137; MetaNetX MNXR101940.
- DATP + H2O + H+ => DITP(4-) + Ammonium in the cytosol. DATP amine hydrolysis (spontaneous), spontaneous (no gene). MetaNetX MNXR97174.
- DITP(4-) + H2O => DIMP C10H12N4O7P + H+ + Diphosphate in the cytosol. Nucleoside triphosphate pyrophosphorylase (ditp) (EC 3.6.1.-, 3.6.1.66), encoded by k141_42_39 or k141_88_94. Rhea 28342, 28343; KEGG R03531; MetaNetX MNXR102050.
- DIMP C10H12N4O7P + H2O => Deoxyinosine + Phosphate in the cytosol. 5'-nucleotidase (dIMP), no gene assigned. Rhea 29383, 29384; MetaNetX MNXR102031.
- 2 GTP => Cyclic diguanosine monophosphate + 2 Diphosphate in the cytosol. Diguanylate cyclase, encoded by k141_42_74 or k141_42_75 or k141_83_100 or k141_83_94. MetaNetX MNXR97353.
- GTP + 2 H2O => GMP + 2 H+ + 2 Phosphate in the cytosol. GTP diphosphohydrolase (EC 3.6.1.5), encoded by k141_60_141. MetaNetX MNXR100458.
- ATP + GMP <=> ADP + GDP in the cytosol. Guanylate kinase (GMP:ATP) (EC 2.7.4.8), encoded by k141_83_60. Rhea 20780, 20781; KEGG R00332; MetaNetX MNXR100144.
- GTP + H2O + H+ => Ammonium + XTP in the cytosol. GTP amine hydrolysis (spontaneous), spontaneous (no gene). MetaNetX MNXR100459.
- H2O + XTP => H+ + Diphosphate + Xanthosine 5'-phosphate in the cytosol. Nucleoside triphosphate pyrophosphorylase (xtp) (EC 3.6.1.-, 3.6.1.66), encoded by k141_42_39 or k141_88_94. Rhea 28610, 28611; KEGG R02720; MetaNetX MNXR102051.
- Guanine + H2O + H+ => Ammonium + Xanthine in the cytosol. Guanine deaminase (EC 3.5.4.3), encoded by k141_55_46. Rhea 14665, 14666; KEGG R01676; MetaNetX MNXR100464.
- Guanine + 5-Phospho-alpha-D-ribose 1-diphosphate => GMP + Diphosphate in the cytosol. Guanine phosphoribosyltransferase (EC 2.4.2.22, 2.4.2.7, 2.4.2.8), encoded by k141_80_67 or k141_83_275. Rhea 25424, 25425; KEGG R01229; MetaNetX MNXR100409.
- H2O + Inosine => Hypoxanthine + D-Ribose in the cytosol. Inosine hydrolase (EC 3.2.2.1, 3.2.2.2, 3.2.2.8), encoded by k141_42_66 or k141_83_30. Rhea 16657, 16658; KEGG R01770; MetaNetX MNXR100844.
- 5-Phosphoguanylyl(3->5)guanosine + H2O => 2 GMP + H+ in the cytosol. Linear diguanylate phosphodiesterase, no gene assigned. MetaNetX MNXR101036.
- ATP + GDP <=> ADP + GTP in the cytosol. Nucleoside-diphosphate kinase (ATP:GDP) (EC 2.7.4.6), encoded by k141_70_29. Rhea 27686, 27687; KEGG R00330; MetaNetX MNXR96119.
- ATP + UDP <=> ADP + UTP in the cytosol. Nucleoside-diphosphate kinase (ATP:UDP) (EC 2.7.4.6), encoded by k141_70_29. Rhea 25098, 25099; KEGG R00156; MetaNetX MNXR101935.
- H2O + UTP => H+ + Diphosphate + UMP in the cytosol. Nucleoside triphosphate pyrophosphorylase (utp) (EC 3.6.1.8, 3.6.1.9), encoded by k141_42_39 or k141_88_94. Rhea 29395, 29396; KEGG R00662; MetaNetX MNXR102055.
- Reduced thioredoxin + UTP => DUTP + H2O + Oxidized thioredoxin in the cytosol. Ribonucleoside triphosphate reductase  UTP (EC 1.17.4.2), encoded by k141_16_14 or k141_83_194 or (k141_83_193 and k141_83_194). KEGG R02023; MetaNetX MNXR104079.
- Flavodoxin (reduced) - obsolete + UTP => DUTP + Flavodoxin (oxidized) - obsolete + H2O in the cytosol. Ribonucleoside-triphosphate reductase (UTP) (flavodoxin), encoded by k141_83_194 or (k141_83_193 and k141_83_194). MetaNetX MNXR104080.
- ATP + H+ + Nicotinate D-ribonucleotide <=> Deamino-NAD+ + Diphosphate in the cytosol. Nicotinate-nucleotide adenylyltransferase (EC 2.7.7.1, 2.7.7.18), encoded by k141_65_17. Rhea 22860, 22861; KEGG R03005; MetaNetX MNXR101978.
- GTP + H2O => GDP + H+ + Phosphate in the cytosol. Nucleoside-triphosphatase (GTP) (EC 3.6.1.15, 3.6.1.5, 3.6.5.1, 3.6.5.2, 3.6.5.3, 3.6.5.4, 3.6.5.5, 3.6.5.6), encoded by k141_60_16 or k141_70_13 or k141_87_76 or (k141_87_76 and k141_87_77). Rhea 19669, 19670; KEGG R00335; MetaNetX MNXR102043.
- GTP + H2O => GMP + H+ + Diphosphate in the cytosol. Nucleoside triphosphate pyrophosphorylase (gtp) (EC 3.6.1.-, 3.6.1.8, 3.6.1.9), encoded by k141_15_8 or k141_42_39 or k141_55_26 or k141_88_94. Rhea 29391, 29392; KEGG R00426; MetaNetX MNXR102052.
- GTP + H2O => Guanosine + Inorganic triphosphate in the cytosol. Nucleoside triphosphate tripolyhydrolase, encoded by k141_87_23. Rhea 30559, 30560; MetaNetX MNXR102058.
- H+ + Phosphoenolpyruvate + UDP => Pyruvate + UTP in the cytosol. Pyruvate kinase(2) (EC 2.7.1.40), encoded by k141_65_58. KEGG R00659; MetaNetX MNXR103372.
- GDP + H+ + Phosphoenolpyruvate => GTP + Pyruvate in the cytosol. Pyruvate kinase(3) (EC 2.7.1.40), encoded by k141_65_58. Rhea 30295, 30296; KEGG R00430; MetaNetX MNXR100460.
- ADP + Reduced thioredoxin => DADP + H2O + Oxidized thioredoxin in the cytosol. Ribonucleoside-diphosphate reductase (ADP) (EC 1.17.4.1), encoded by k141_16_14 or k141_55_26 or (k141_16_14 and k141_55_26) or (k141_55_26 and k141_55_28) or (k141_55_25 and k141_55_26 and k141_55_28). KEGG R02017; MetaNetX MNXR104060.
- ADP + Glutaredoxin (reduced) => DADP + Glutaredoxin (oxidized) + H2O in the cytosol. Ribonucleoside-diphosphate reductase (ADP) (glutaredoxin), encoded by k141_55_26 and k141_55_28. MetaNetX MNXR104061.
- GDP + Reduced thioredoxin => DGDP + H2O + Oxidized thioredoxin in the cytosol. Ribonucleoside-diphosphate reductase (GDP) (EC 1.17.4.1), encoded by k141_16_14 or k141_55_26 or (k141_16_14 and k141_55_26) or (k141_55_26 and k141_55_28) or (k141_55_25 and k141_55_26 and k141_55_28). KEGG R02019; MetaNetX MNXR104062.
- ATP + DGMP <=> ADP + DGDP in the cytosol. Deoxyguanylate kinase (dGMP:ATP) (EC 2.7.4.12, 2.7.4.13, 2.7.4.8), encoded by k141_83_60. Rhea 12697, 12698; KEGG R02090; MetaNetX MNXR97320.
- ATP + DGDP <=> ADP + DGTP in the cytosol. Nucleoside-diphosphate kinase (ATP:dGDP) (EC 2.7.4.6), encoded by k141_70_29. Rhea 27690, 27691; KEGG R01857; MetaNetX MNXR96118.
- DGTP + H2O => DGMP + H+ + Diphosphate in the cytosol. Nucleoside triphosphate pyrophosphorylase (dgtp) (EC 3.6.1.-, 3.6.1.19, 3.6.1.9), encoded by k141_15_8 or k141_42_39 or k141_88_94. Rhea 28362, 28363; KEGG R01855; MetaNetX MNXR102049.
- DGTP + H2O => Deoxyguanosine + Inorganic triphosphate in the cytosol. Nucleoside triphosphate tripolyhydrolase (EC 3.1.5.1), encoded by k141_87_23. Rhea 15193, 15194; KEGG R01856; MetaNetX MNXR102057.
- GDP + Glutaredoxin (reduced) => DGDP + Glutaredoxin (oxidized) + H2O in the cytosol. Ribonucleoside-diphosphate reductase (GDP) (glutaredoxin), encoded by k141_55_26 and k141_55_28. MetaNetX MNXR104063.
- Reduced thioredoxin + UDP => DUDP + H2O + Oxidized thioredoxin in the cytosol. Ribonucleoside-diphosphate reductase (UDP) (EC 1.17.4.1), encoded by k141_16_14 or k141_55_26 or (k141_16_14 and k141_55_26) or (k141_55_26 and k141_55_28) or (k141_55_25 and k141_55_26 and k141_55_28). KEGG R02018; MetaNetX MNXR104066.
- Glutaredoxin (reduced) + UDP => DUDP + Glutaredoxin (oxidized) + H2O in the cytosol. Ribonucleoside-diphosphate reductase (UDP) (glutaredoxin), encoded by k141_55_26 and k141_55_28. MetaNetX MNXR104067.
- ATP + Reduced thioredoxin => DATP + H2O + Oxidized thioredoxin in the cytosol. Ribonucleoside triphosphate reductase  ATP (EC 1.17.4.2), encoded by k141_16_14 or k141_83_194 or (k141_83_193 and k141_83_194). KEGG R02014; MetaNetX MNXR104070.
- ATP + Flavodoxin (reduced) - obsolete => DATP + Flavodoxin (oxidized) - obsolete + H2O in the cytosol. Ribonucleoside-triphosphate reductase (ATP) (flavodoxin), encoded by k141_83_194 or (k141_83_193 and k141_83_194). MetaNetX MNXR104071.
- GTP + Reduced thioredoxin => DGTP + H2O + Oxidized thioredoxin in the cytosol. Ribonucleoside triphosphate reductase  GTP (EC 1.17.4.2), encoded by k141_16_14 or k141_83_194 or (k141_83_193 and k141_83_194). KEGG R02020; MetaNetX MNXR104073.
- Flavodoxin (reduced) - obsolete + GTP => DGTP + Flavodoxin (oxidized) - obsolete + H2O in the cytosol. Ribonucleoside-triphosphate reductase (GTP) (flavodoxin), encoded by k141_83_194 or (k141_83_193 and k141_83_194). MetaNetX MNXR104074.
- ATP + Thymidine => ADP + DTMP + H+ in the cytosol. Thymidine kinase (ATP:thymidine) (EC 2.7.1.145, 2.7.1.21), encoded by k141_56_67. Rhea 19129, 19130; KEGG R01567; MetaNetX MNXR104885.
- H2O + Xanthosine => D-Ribose + Xanthine in the cytosol. Xanthosine hydrolase (EC 3.2.2.1), encoded by k141_83_30. Rhea 27994, 27995; KEGG R02143; MetaNetX MNXR105245.